One subsystem of 2702.148 (emmamglass/bacterialvaginosis_interactions), a genome-scale metabolic model of Gardnerella vaginalis: 9 reactions and 6 genes.
The model file names no subsystems; reactions are grouped by the subsystem or pathway that their identifiers have in BiGG, VMH, KEGG or MetaCyc, so a group may be only a fragment of its pathway.
The model names genes by KEGG entries, such as gva:HMPREF0424_0313. These are probably homologs, not this organism's own genes.

- 5-diphosphomevalonate + ATP → Isopentenyldiphosphate + ADP + Phosphate + CO2 in the cytosol. Atp:(R)-5-Diphosphomevalonate Carboxy-Lyase (Adding Atp; Isopentenyl-Diphosphate-Forming) (EC 4.1.1.33), encoded by gva:HMPREF0424_0313.
- Isopentenyldiphosphate + Geranyldiphosphate → Farnesyldiphosphate + PPi + H+ in the cytosol. (2E,6E)-farnesyl diphosphate synthase (EC 2.5.1.10), encoded by gva:HMPREF0424_0690.
- Isopentenyldiphosphate + Farnesyldiphosphate → Geranylgeranyl diphosphate + PPi + H+ in the cytosol. Trans,Trans-Farnesyl-Diphosphate:Isopentenyl-Diphosphate Farnesyltranstransferase (EC 2.5.1.29), encoded by gva:HMPREF0424_0690.
- DMAPP + Isopentenyldiphosphate → PPi + H+ + Geranyldiphosphate in the cytosol. (2E,6E)-farnesyl diphosphate synthetase (EC 2.5.1.1), encoded by gva:HMPREF0424_0690.
- Isopentenyldiphosphate ⇌ DMAPP in the cytosol. Isopentenylpyrophosphate Isomerase (EC 5.3.3.2), encoded by gva:HMPREF0424_0314.
- trans,trans,cis-Geranylgeranyl diphosphate + 7 Isopentenyldiphosphate → Bactoprenyl diphosphate + 7 PPi + 7 H+ in the cytosol. Di-Trans,Poly-Cis-Decaprenyl-Diphosphate:Isopentenyl-Diphosphate (EC 2.5.1.31), encoded by gva:HMPREF0424_0451.
- 1-Hydroxy-2-methyl-2-butenyl 4-diphosphate + NADH + H+ → H2O + NAD + DMAPP in the cytosol. (E)-4-hydroxy-3-methylbut-2-en-1-yl diphosphate reductase (EC 1.17.1.2), encoded by tfr:BR63_04245.
- NADPH + H+ + 1-Hydroxy-2-methyl-2-butenyl 4-diphosphate → H2O + NADP + Isopentenyldiphosphate in the cytosol. (E)-4-hydroxy-3-methylbut-2-en-1-yl diphosphate reductase (EC 1.17.1.2), encoded by tfr:BR63_04245.
- Mevalonic acid + 2 NAD + CoA ⇌ 2 NADH + 2 H+ + HMG-CoA in the cytosol. Hydroxymethylglutaryl-Coa Reductase (EC 1.1.1.88), encoded by gva:HMPREF0424_0360.

Subsystem: Terpenoid backbone biosynthesis